Cyanoamino acid metabolism - Lactobacillus helveticus KLDS1.8701
KEGG pathway lhd00460
Organism: Lactobacillus helveticus KLDS1.8701 (Prokaryotes > Bacteria > Bacilli > Lactobacillus)
Derived from the reference map by orthology, which does not show that the pathway is active here.
Class: Metabolism > Metabolism of other amino acids

Reactions:
  L-Aspartate => L-Asparagine. ATP + L-Aspartate + Ammonia <=> AMP + Diphosphate + L-Asparagine (R00483, EC 6.3.1.1). Catalysed by aspartate--ammonia ligase: HUO_00400.
  L-Asparagine => L-Aspartate. L-Asparagine + H2O <=> L-Aspartate + Ammonia (R00485, EC 3.5.1.1). Catalysed by L-asparaginase: HUO_09995.
  Glycine <=> L-Serine. 5,10-Methylenetetrahydrofolate + Glycine + H2O <=> Tetrahydrofolate + L-Serine (R00945, EC 2.1.2.1). Catalysed by glycine hydroxymethyltransferase: glyA (HUO_02230).
